Pathway: 2-Oxocarboxylic acid metabolism - Spathaspora passalidarum
KEGG pathway spaa01210
Organism: Spathaspora passalidarum (Eukaryotes > Fungi > Ascomycetes > Pichiomycetes)
Derived from the reference map by orthology, which does not show that the pathway is active here.
Class: Pathway map

2-Oxocarboxylic acids, also called 2-oxo acids and alpha-keto acids, are the most elementary set of metabolites that includes pyruvate (2-oxopropanoate), 2-oxobutanoate, oxaloacetate (2-oxosuccinate) and 2-oxoglutarate. This diagram illustrates the architecture of chain extension and modification reaction modules for 2-oxocarboxylic acids. The chain extension module RM001 is a tricarboxylic pathway where acetyl-CoA derived carbon is used to extend the chain length by one. The chain modification modules RM002 (including RM032) and RM033, together with a reductive amination step (RC00006 or RC00036), generate basic and branched-chain amino acids, respectively. The modification module RM030 is used in the biosynthesis of glucosinolates, a class of plant secondary metabolites, for conversion to oxime followed by addition of thio-glucose moiety. Furthermore, the chain extension from 2-oxoadipate to 2-oxosuberate is followed by coenzyme B biosynthesis in methonogenic archaea.

Valine/isoleucine biosynthesis, pyruvate => valine / 2-oxobutanoate => isoleucine (module M00019, complete in this genome):
Step 1: Pyruvate => (S)-2-Acetolactate. (S)-2-Acetolactate + CO2 <=> 2 Pyruvate (R00226, EC 2.2.1.6). Catalysed by acetolactate synthase I/II/III large subunit: ILV2 (SPAPADRAFT_62046); acetolactate synthase I/III small subunit: SPAPADRAFT_62651.
Step 2: (S)-2-Acetolactate <=> 3-Hydroxy-3-methyl-2-oxobutanoic acid (R05071, EC 1.1.1.86). Catalysed by ketol-acid reductoisomerase: ILV5 (SPAPADRAFT_63175).
Step 3: 3-Hydroxy-3-methyl-2-oxobutanoic acid => (R)-2,3-Dihydroxy-3-methylbutanoate. (R)-2,3-Dihydroxy-3-methylbutanoate + NADP+ <=> 3-Hydroxy-3-methyl-2-oxobutanoic acid + NADPH + H+ (R04440, EC 1.1.1.86). Catalysed by ketol-acid reductoisomerase: ILV5.
  Alternative to steps 2-3: (S)-2-Acetolactate => (R)-2,3-Dihydroxy-3-methylbutanoate. (R)-2,3-Dihydroxy-3-methylbutanoate + NADP+ <=> (S)-2-Acetolactate + NADPH + H+ (R04439, EC 1.1.1.86). Catalysed by ketol-acid reductoisomerase: ILV5.
Step 4: (R)-2,3-Dihydroxy-3-methylbutanoate => 3-Methyl-2-oxobutanoic acid. (R)-2,3-Dihydroxy-3-methylbutanoate <=> 3-Methyl-2-oxobutanoic acid + H2O (R04441, EC 4.2.1.9). Catalysed by dihydroxy-acid dehydratase: SPAPADRAFT_63078.
Step 5: 3-Methyl-2-oxobutanoic acid <=> L-Valine. L-Valine + 2-Oxoglutarate <=> 3-Methyl-2-oxobutanoic acid + L-Glutamate (R01214, EC 2.6.1.42). Catalysed by branched-chain amino acid aminotransferase: BAT2 (SPAPADRAFT_60476), BAT22 (SPAPADRAFT_61821).
Step 6: New starting compound: 2-Oxobutanoate => (S)-2-Aceto-2-hydroxybutanoate. Pyruvate + 2-Oxobutanoate <=> (S)-2-Aceto-2-hydroxybutanoate + CO2 (R08648, EC 2.2.1.6). Catalysed by acetolactate synthase I/II/III large subunit: ILV2; acetolactate synthase I/III small subunit: SPAPADRAFT_62651.
Step 7: (S)-2-Aceto-2-hydroxybutanoate <=> (R)-3-Hydroxy-3-methyl-2-oxopentanoate (R05069, EC 1.1.1.86). Catalysed by ketol-acid reductoisomerase: ILV5.
Step 8: (R)-3-Hydroxy-3-methyl-2-oxopentanoate => (R)-2,3-Dihydroxy-3-methylpentanoate. (R)-2,3-Dihydroxy-3-methylpentanoate + NADP+ <=> (R)-3-Hydroxy-3-methyl-2-oxopentanoate + NADPH + H+ (R05068, EC 1.1.1.86). Catalysed by ketol-acid reductoisomerase: ILV5.
Step 9: (R)-2,3-Dihydroxy-3-methylpentanoate => (S)-3-Methyl-2-oxopentanoic acid. (R)-2,3-Dihydroxy-3-methylpentanoate <=> (S)-3-Methyl-2-oxopentanoic acid + H2O (R05070, EC 4.2.1.9). Catalysed by dihydroxy-acid dehydratase: SPAPADRAFT_63078.
Step 10: (S)-3-Methyl-2-oxopentanoic acid <=> L-Isoleucine. L-Isoleucine + 2-Oxoglutarate <=> (S)-3-Methyl-2-oxopentanoic acid + L-Glutamate (R02199, EC 2.6.1.42). Catalysed by branched-chain amino acid aminotransferase: BAT2, BAT22.

Citrate cycle, first carbon oxidation, oxaloacetate => 2-oxoglutarate (module M00010, complete in this genome):
Step 1: Oxaloacetate + Acetyl-CoA => Citrate. Citrate + CoA <=> Acetyl-CoA + H2O + Oxaloacetate (R00351, EC 2.3.3.1). Catalysed by citrate synthase: SPAPADRAFT_59731.
Step 2: Citrate => Isocitrate. Citrate <=> cis-Aconitate + H2O (R01325, EC 4.2.1.3). Catalysed by aconitate hydratase: SPAPADRAFT_54213. Then: Isocitrate <=> cis-Aconitate + H2O (R01900, EC 4.2.1.3). Catalysed by aconitate hydratase: SPAPADRAFT_54213. Alternatively: Citrate <=> Isocitrate (R01324, EC 4.2.1.3). Catalysed by aconitate hydratase: SPAPADRAFT_54213.
Step 3: Isocitrate => 2-Oxoglutarate. Isocitrate + NADP+ <=> Oxalosuccinate + NADPH + H+ (R01899, EC 1.1.1.42). Catalysed by isocitrate dehydrogenase: IDP2 (SPAPADRAFT_59841), SPAPADRAFT_60714. Then: Oxalosuccinate <=> 2-Oxoglutarate + CO2 (R00268, EC 1.1.1.42). Catalysed by isocitrate dehydrogenase: IDP2, SPAPADRAFT_60714. Alternatively: Isocitrate + NADP+ <=> 2-Oxoglutarate + CO2 + NADPH + H+ (R00267, EC 1.1.1.42). Catalysed by isocitrate dehydrogenase: IDP2, SPAPADRAFT_60714. Alternatively: Isocitrate + NAD+ <=> 2-Oxoglutarate + CO2 + NADH + H+ (R00709, EC 1.1.1.41). Catalysed by isocitrate dehydrogenase (NAD+): SPAPADRAFT_60805, SPAPADRAFT_61400.

Ornithine biosynthesis, glutamate => ornithine (module M00028, complete in this genome):
Step 1: L-Glutamate => N-Acetyl-L-glutamate. Acetyl-CoA + L-Glutamate <=> CoA + N-Acetyl-L-glutamate (R00259, EC 2.3.1.1). Catalysed by amino-acid N-acetyltransferase: SPAPADRAFT_132397; glutamate N-acetyltransferase / amino-acid N-acetyltransferase: SPAPADRAFT_63788.
Step 2: N-Acetyl-L-glutamate => N-Acetyl-L-glutamate 5-phosphate. ATP + N-Acetyl-L-glutamate <=> ADP + N-Acetyl-L-glutamate 5-phosphate (R02649, EC 2.7.2.8). Catalysed by N-acetyl-gamma-glutamyl-phosphate reductase / acetylglutamate kinase: SPAPADRAFT_56893.
Step 3: N-Acetyl-L-glutamate 5-phosphate => N-Acetyl-L-glutamate 5-semialdehyde. N-Acetyl-L-glutamate 5-semialdehyde + Orthophosphate + NADP+ <=> N-Acetyl-L-glutamate 5-phosphate + NADPH + H+ (R03443, EC 1.2.1.38). Catalysed by N-acetyl-gamma-glutamyl-phosphate reductase / acetylglutamate kinase: SPAPADRAFT_56893.
Step 4: N-Acetyl-L-glutamate 5-semialdehyde => N-Acetylornithine. N-Acetylornithine + 2-Oxoglutarate <=> N-Acetyl-L-glutamate 5-semialdehyde + L-Glutamate (R02283, EC 2.6.1.11). Catalysed by acetylornithine aminotransferase: SPAPADRAFT_58877.
Step 5: N-Acetylornithine => L-Ornithine. N-Acetylornithine + L-Glutamate <=> L-Ornithine + N-Acetyl-L-glutamate (R02282, EC 2.3.1.35). Catalysed by glutamate N-acetyltransferase / amino-acid N-acetyltransferase: SPAPADRAFT_63788.

Lysine biosynthesis, 2-oxoglutarate => 2-oxoadipate (module M00433, complete in this genome):
Step 1: 2-Oxoglutarate + Acetyl-CoA => (R)-2-Hydroxybutane-1,2,4-tricarboxylate. Acetyl-CoA + H2O + 2-Oxoglutarate <=> (R)-2-Hydroxybutane-1,2,4-tricarboxylate + CoA (R00271, EC 2.3.3.14). Catalysed by homocitrate synthase: LYS22 (SPAPADRAFT_136285), SPAPADRAFT_58182.
Step 2: (R)-2-Hydroxybutane-1,2,4-tricarboxylate => (Z)-But-1-ene-1,2,4-tricarboxylate. (R)-2-Hydroxybutane-1,2,4-tricarboxylate <=> (Z)-But-1-ene-1,2,4-tricarboxylate + H2O (R03444, EC 4.2.1.-). Catalysed by homoaconitase: ACO2 (SPAPADRAFT_133954).
Step 3: (Z)-But-1-ene-1,2,4-tricarboxylate => Homoisocitrate. Homoisocitrate <=> (Z)-But-1-ene-1,2,4-tricarboxylate + H2O (R04371, EC 4.2.1.36). Catalysed by homoaconitate hydratase: LYS4 (SPAPADRAFT_58782).
Step 4: Homoisocitrate => 2-Oxoadipate. Homoisocitrate + NAD+ <=> 2-Oxoadipate + CO2 + NADH + H+ (R01934, EC 1.1.1.87). Catalysed by homoisocitrate dehydrogenase: SPAPADRAFT_59913.

Leucine biosynthesis, 2-oxoisovalerate => 2-oxoisocaproate (module M00432, complete in this genome):
Step 1: 3-Methyl-2-oxobutanoic acid + Acetyl-CoA => alpha-Isopropylmalate. alpha-Isopropylmalate + CoA <=> Acetyl-CoA + 3-Methyl-2-oxobutanoic acid + H2O (R01213, EC 2.3.3.13). Catalysed by 2-isopropylmalate synthase: LEU4 (SPAPADRAFT_57675), LEU6 (SPAPADRAFT_60164).
Step 2: alpha-Isopropylmalate => (2R,3S)-3-Isopropylmalate. alpha-Isopropylmalate <=> 2-Isopropylmaleate + H2O (R03968, EC 4.2.1.33). Catalysed by 3-isopropylmalate dehydratase: SPAPADRAFT_134446. Then: (2R,3S)-3-Isopropylmalate <=> 2-Isopropylmaleate + H2O (R04001, EC 4.2.1.33). Catalysed by 3-isopropylmalate dehydratase: SPAPADRAFT_134446.
Step 3: (2R,3S)-3-Isopropylmalate => 4-Methyl-2-oxopentanoate. (2R,3S)-3-Isopropylmalate + NAD+ <=> (2S)-2-Isopropyl-3-oxosuccinate + NADH + H+ (R04426, EC 1.1.1.85). Catalysed by 3-isopropylmalate dehydrogenase: SPAPADRAFT_63812. Then: 4-Methyl-2-oxopentanoate + CO2 <=> (2S)-2-Isopropyl-3-oxosuccinate (R01652). Non-enzymatic.

Further reactions:
  D-erythro-3-Methylmalate => 2-Oxobutanoate. 2-Oxobutanoate + CO2 + NADH + H+ <=> D-erythro-3-Methylmalate + NAD+ (R00994, EC 1.1.1.85). Catalysed by 3-isopropylmalate dehydrogenase: SPAPADRAFT_63812.
  L-Aspartate => 4-Phospho-L-aspartate. ATP + L-Aspartate <=> ADP + 4-Phospho-L-aspartate (R00480, EC 2.7.2.4). Catalysed by aspartate kinase: SPAPADRAFT_58914.
  4-Phospho-L-aspartate => L-Aspartate 4-semialdehyde. L-Aspartate 4-semialdehyde + Orthophosphate + NADP+ <=> 4-Phospho-L-aspartate + NADPH + H+ (R02291, EC 1.2.1.11). Catalysed by aspartate-semialdehyde dehydrogenase: SPAPADRAFT_60758.
  2-Oxoglutarate <=> L-Glutamate. L-Alanine + 2-Oxoglutarate <=> Pyruvate + L-Glutamate (R00258, EC 2.6.1.2). Catalysed by alanine transaminase: SPAPADRAFT_140897.
  Links 2-Oxoglutarate + L-Phenylalanine and L-Glutamate + Phenylpyruvate. L-Phenylalanine + 2-Oxoglutarate <=> Phenylpyruvate + L-Glutamate (R00694, EC 2.6.1.1, 2.6.1.5, 2.6.1.57). Catalysed by aromatic amino acid aminotransferase I / 2-aminoadipate transaminase: SPAPADRAFT_60926; aspartate aminotransferase, cytoplasmic: AAT2 (SPAPADRAFT_59375), SPAPADRAFT_62672; aspartate aminotransferase, mitochondrial: SPAPADRAFT_60646.
  Links 2-Oxoglutarate + L-Tyrosine and L-Glutamate + 3-(4-Hydroxyphenyl)pyruvate. L-Tyrosine + 2-Oxoglutarate <=> 3-(4-Hydroxyphenyl)pyruvate + L-Glutamate (R00734, EC 2.6.1.1, 2.6.1.5, 2.6.1.57). Catalysed by aromatic amino acid aminotransferase I / 2-aminoadipate transaminase: SPAPADRAFT_60926; aspartate aminotransferase, cytoplasmic: AAT2, SPAPADRAFT_62672; aspartate aminotransferase, mitochondrial: SPAPADRAFT_60646.
  2-Oxoglutarate => Succinyl-CoA. 2-Oxoglutarate + CoA + NAD+ <=> Succinyl-CoA + CO2 + NADH + H+ (R08549, EC 1.2.1.105). Catalysed by 2-oxoglutarate dehydrogenase E1 component: SPAPADRAFT_67403; dihydrolipoyl dehydrogenase: SPAPADRAFT_59335; 2-oxoglutarate dehydrogenase E2 component (dihydrolipoamide succinyltransferase): SPAPADRAFT_59334.
  Homoisocitrate => Oxaloglutarate. Homoisocitrate + NAD+ <=> Oxaloglutarate + NADH + H+ (R04862, EC 1.1.1.87). Catalysed by homoisocitrate dehydrogenase: SPAPADRAFT_59913.
  Oxaloglutarate => 2-Oxoadipate. Oxaloglutarate <=> 2-Oxoadipate + CO2 (R01936, EC 1.1.1.87). Catalysed by homoisocitrate dehydrogenase: SPAPADRAFT_59913.
  2-Oxoadipate => Glutaryl-CoA. 2-Oxoadipate + CoA + NAD+ <=> Glutaryl-CoA + CO2 + NADH + H+ (R01933, EC 1.2.1.-). Catalysed by dihydrolipoyl dehydrogenase: SPAPADRAFT_59335; 2-oxoglutarate dehydrogenase E2 component (dihydrolipoamide succinyltransferase): SPAPADRAFT_59334.
  2-Oxoadipate <=> L-2-Aminoadipate. L-2-Aminoadipate + 2-Oxoglutarate <=> 2-Oxoadipate + L-Glutamate (R01939, EC 2.6.1.39). Catalysed by aromatic amino acid aminotransferase I / 2-aminoadipate transaminase: SPAPADRAFT_60926.
  Pyruvate => Acetyl-CoA. Pyruvate + CoA + NAD+ <=> Acetyl-CoA + CO2 + NADH + H+ (R00209, EC 1.2.1.104). Catalysed by pyruvate dehydrogenase E1 component subunit alpha: PDA1 (SPAPADRAFT_59001); pyruvate dehydrogenase E1 component subunit beta: PDH1 (SPAPADRAFT_58866); dihydrolipoyl dehydrogenase: SPAPADRAFT_59335; pyruvate dehydrogenase E2 component (dihydrolipoyllysine-residue acetyltransferase): LAT1 (SPAPADRAFT_57461).
  3-Methyl-2-oxobutanoic acid => 2-Methylpropanoyl-CoA. 3-Methyl-2-oxobutanoic acid + CoA + NAD+ <=> 2-Methylpropanoyl-CoA + CO2 + NADH + H+ (R01210, EC 1.2.1.25). Catalysed by dihydrolipoyl dehydrogenase: SPAPADRAFT_59335.
  2-Oxobutanoate <=> (S)-2-Aminobutanoate. (S)-2-Aminobutanoate + 2-Oxoglutarate <=> 2-Oxobutanoate + L-Glutamate (R10991, EC 2.6.1.42). Catalysed by branched-chain amino acid aminotransferase: BAT2, BAT22.
  (S)-3-Methyl-2-oxopentanoic acid => (S)-2-Methylbutanoyl-CoA. (S)-3-Methyl-2-oxopentanoic acid + CoA + NAD+ <=> (S)-2-Methylbutanoyl-CoA + CO2 + NADH + H+ (R03171, EC 1.2.1.25). Catalysed by dihydrolipoyl dehydrogenase: SPAPADRAFT_59335.
  Oxaloacetate <=> L-Aspartate. L-Aspartate + 2-Oxoglutarate <=> Oxaloacetate + L-Glutamate (R00355, EC 2.6.1.1). Catalysed by aspartate aminotransferase, cytoplasmic: AAT2, SPAPADRAFT_62672; aspartate aminotransferase, mitochondrial: SPAPADRAFT_60646.
  alpha-Isopropylmalate => (2R,3S)-3-Isopropylmalate. (2R,3S)-3-Isopropylmalate <=> alpha-Isopropylmalate (R10170, EC 4.2.1.33). Catalysed by 3-isopropylmalate dehydratase: SPAPADRAFT_134446.
  (2R,3S)-3-Isopropylmalate => 4-Methyl-2-oxopentanoate. (2R,3S)-3-Isopropylmalate + NAD+ <=> 4-Methyl-2-oxopentanoate + CO2 + NADH + H+ (R10052, EC 1.1.1.85). Catalysed by 3-isopropylmalate dehydrogenase: SPAPADRAFT_63812.
  4-Methyl-2-oxopentanoate <=> L-Leucine. L-Leucine + 2-Oxoglutarate <=> 4-Methyl-2-oxopentanoate + L-Glutamate (R01090, EC 2.6.1.42). Catalysed by branched-chain amino acid aminotransferase: BAT2, BAT22.
  4-Methyl-2-oxopentanoate => 3-Methylbutanoyl-CoA. 4-Methyl-2-oxopentanoate + CoA + NAD+ <=> 3-Methylbutanoyl-CoA + CO2 + NADH + H+ (R01651, EC 1.2.1.25). Catalysed by dihydrolipoyl dehydrogenase: SPAPADRAFT_59335.
  L-Alanine <=> Pyruvate. L-Alanine + Glyoxylate <=> Pyruvate + Glycine (R00369, EC 2.6.1.44). Catalysed by alanine-glyoxylate transaminase / serine-glyoxylate transaminase / serine-pyruvate transaminase: SPAPADRAFT_143334.
  Links 2-Oxo-5-methylthiopentanoic acid and Homomethionine. 2-Oxo-5-methylthiopentanoic acid + L-Amino acid <=> Homomethionine + 2-Oxo acid (R08622, EC 2.6.1.-). Catalysed by branched-chain amino acid aminotransferase: BAT2, BAT22.
  Links 2-Oxo-6-methylthiohexanoic acid and Dihomomethionine. 2-Oxo-6-methylthiohexanoic acid + L-Amino acid <=> Dihomomethionine + 2-Oxo acid (R08626, EC 2.6.1.-). Catalysed by branched-chain amino acid aminotransferase: BAT2, BAT22.

Modules complete in this genome:
  Valine/isoleucine biosynthesis, pyruvate => valine / 2-oxobutanoate => isoleucine (M00019)
  Ornithine biosynthesis, glutamate => ornithine (M00028)
  Citrate cycle, first carbon oxidation, oxaloacetate => 2-oxoglutarate (M00010)
  Citrate cycle, second carbon oxidation, 2-oxoglutarate => oxaloacetate (M00011)
  Lysine biosynthesis, 2-oxoglutarate => 2-oxoadipate (M00433)
  Leucine biosynthesis, 2-oxoisovalerate => 2-oxoisocaproate (M00432)
  Pyruvate oxidation, pyruvate => acetyl-CoA (M00307)

Related pathways:
  Citrate cycle (TCA cycle); Arginine biosynthesis; Alanine, aspartate and glutamate metabolism; Glycine, serine and threonine metabolism; Cysteine and methionine metabolism; Valine, leucine and isoleucine biosynthesis; Lysine biosynthesis; Lysine degradation; Pyruvate metabolism; Propanoate metabolism; Methane metabolism
